Pentose phosphate pathway in an organism or community that the file does not name
Subsystem of Prevotella_9 (cgj-tang/MAMBO_MCMC_run), a genome-scale metabolic model of an organism or community that the file does not name. It holds 7 reactions and 6 genes.
The model file names no subsystems; reactions are grouped by the subsystem or pathway that their identifiers have in BiGG, VMH, KEGG or MetaCyc, so a group may be only a fragment of its pathway.

- ATP + D-Ribose <=> ADP + ribose-5-phosphate in the cytosol_0. ATP:D-ribose 5-phosphotransferase (EC 2.7.1.15), encoded by kb|g.2934.peg.1256.
- Glyceraldehyde3-phosphate + Sedoheptulose7-phosphate <=> ribose-5-phosphate + D-Xylulose5-phosphate in the cytosol_0. Sedoheptulose-7-phosphate:D-glyceraldehyde-3-phosphate (EC 2.2.1.1), encoded by kb|g.2934.peg.1933.
- ATP + ribose-5-phosphate <=> AMP + PRPP in the cytosol_0. ATP:D-ribose-5-phosphate pyrophosphotransferase (EC 2.7.6.1), encoded by kb|g.2934.peg.394.
- ribose-5-phosphate <=> D-Ribulose5-phosphate in the cytosol_0. D-Ribose-5-phosphate ketol-isomerase (EC 5.3.1.6), encoded by kb|g.2934.peg.1997.
- D-Ribulose5-phosphate <=> D-Xylulose5-phosphate in the cytosol_0. D-Ribulose-5-phosphate 3-epimerase (EC 5.1.3.1), encoded by kb|g.2934.peg.2300.
- ADP + deoxyribose-5-phosphate <=> ATP + Thyminose in the cytosol_0. Deoxyribokinase (EC 2.7.1.15), encoded by kb|g.2934.peg.1256.
- deoxyribose-5-phosphate <=> Acetaldehyde + Glyceraldehyde3-phosphate in the cytosol_0. 2-Deoxy-D-ribose-5-phosphate acetaldehyde-lyase (EC 4.1.2.4), encoded by kb|g.2934.peg.1725.